Metabolic pathways - Blattabacterium sp. (Blattella germanica) Bge (part 1 of 3)
KEGG pathway bbl01100
Organism: Blattabacterium sp. (Blattella germanica) Bge (Prokaryotes > Bacteria > Bacteroidota > Blattabacterium)
Genes are placed on KEGG's reference pathway by orthology. The organism may not use every step.
Class: Pathway map

Fatty acid biosynthesis, elongation (module M00083, complete in this genome):
1. Acetyl-[acyl-carrier protein] + Malonyl-[acyl-carrier protein] <=> Acetoacetyl-[acp]. Acetyl-[acyl-carrier protein] + Malonyl-[acyl-carrier protein] <=> Acetoacetyl-[acp] + CO2 + Acyl-carrier protein (R04355, EC 2.3.1.179). Catalysed by 3-oxoacyl-[acyl-carrier-protein] synthase II: fabF (BLBBGE_079).
2. Acetoacetyl-[acp] <=> (3R)-3-Hydroxybutanoyl-[acyl-carrier protein]. (3R)-3-Hydroxybutanoyl-[acyl-carrier protein] + NADP+ <=> Acetoacetyl-[acp] + NADPH + H+ (R04533, EC 1.1.1.100). Catalysed by 3-oxoacyl-[acyl-carrier protein] reductase: fabG (BLBBGE_057).
3. (3R)-3-Hydroxybutanoyl-[acyl-carrier protein] <=> But-2-enoyl-[acyl-carrier protein]. (3R)-3-Hydroxybutanoyl-[acyl-carrier protein] <=> But-2-enoyl-[acyl-carrier protein] + H2O (R04428, EC 4.2.1.59). Catalysed by UDP-3-O-[3-hydroxymyristoyl] N-acetylglucosamine deacetylase / 3-hydroxyacyl-[acyl-carrier-protein] dehydratase: BLBBGE_037.
4. But-2-enoyl-[acyl-carrier protein] <=> Butyryl-[acp]. Butyryl-[acp] + NAD+ <=> But-2-enoyl-[acyl-carrier protein] + NADH + H+ (R04429, EC 1.3.1.9). Catalysed by enoyl-[acyl-carrier protein] reductase I: fabI (BLBBGE_346). Alternatively: Butyryl-[acp] + NADP+ <=> But-2-enoyl-[acyl-carrier protein] + NADPH + H+ (R04430, EC 1.3.1.10). Catalysed by enoyl-[acyl-carrier protein] reductase I: fabI.
5. Butyryl-[acp] + Malonyl-[acyl-carrier protein] <=> 3-Oxohexanoyl-[acp]. Butyryl-[acp] + Malonyl-[acyl-carrier protein] <=> 3-Oxohexanoyl-[acp] + CO2 + Acyl-carrier protein (R04952, EC 2.3.1.179). Catalysed by 3-oxoacyl-[acyl-carrier-protein] synthase II: fabF.
6. 3-Oxohexanoyl-[acp] <=> (3R)-3-Hydroxyhexanoyl-[acyl-carrier protein]. (3R)-3-Hydroxyhexanoyl-[acyl-carrier protein] + NADP+ <=> 3-Oxohexanoyl-[acp] + NADPH + H+ (R04953, EC 1.1.1.100). Catalysed by 3-oxoacyl-[acyl-carrier protein] reductase: fabG.
7. (3R)-3-Hydroxyhexanoyl-[acyl-carrier protein] <=> trans-Hex-2-enoyl-[acp]. (3R)-3-Hydroxyhexanoyl-[acyl-carrier protein] <=> trans-Hex-2-enoyl-[acp] + H2O (R04954, EC 4.2.1.59). Catalysed by UDP-3-O-[3-hydroxymyristoyl] N-acetylglucosamine deacetylase / 3-hydroxyacyl-[acyl-carrier-protein] dehydratase: BLBBGE_037.
8. trans-Hex-2-enoyl-[acp] <=> Hexanoyl-[acp]. Hexanoyl-[acp] + NAD+ <=> trans-Hex-2-enoyl-[acp] + NADH + H+ (R04955, EC 1.3.1.9). Catalysed by enoyl-[acyl-carrier protein] reductase I: fabI. Alternatively: Hexanoyl-[acp] + NADP+ <=> trans-Hex-2-enoyl-[acp] + NADPH + H+ (R04956, EC 1.3.1.10). Catalysed by enoyl-[acyl-carrier protein] reductase I: fabI.
9. Hexanoyl-[acp] + Malonyl-[acyl-carrier protein] <=> 3-Oxooctanoyl-[acp]. Hexanoyl-[acp] + Malonyl-[acyl-carrier protein] <=> 3-Oxooctanoyl-[acp] + CO2 + Acyl-carrier protein (R04957, EC 2.3.1.179). Catalysed by 3-oxoacyl-[acyl-carrier-protein] synthase II: fabF.
10. 3-Oxooctanoyl-[acp] <=> (3R)-3-Hydroxyoctanoyl-[acyl-carrier protein]. (3R)-3-Hydroxyoctanoyl-[acyl-carrier protein] + NADP+ <=> 3-Oxooctanoyl-[acp] + NADPH + H+ (R04536, EC 1.1.1.100). Catalysed by 3-oxoacyl-[acyl-carrier protein] reductase: fabG.
11. (3R)-3-Hydroxyoctanoyl-[acyl-carrier protein] <=> trans-Oct-2-enoyl-[acp]. (3R)-3-Hydroxyoctanoyl-[acyl-carrier protein] <=> trans-Oct-2-enoyl-[acp] + H2O (R04537, EC 4.2.1.59). Catalysed by UDP-3-O-[3-hydroxymyristoyl] N-acetylglucosamine deacetylase / 3-hydroxyacyl-[acyl-carrier-protein] dehydratase: BLBBGE_037.
12. trans-Oct-2-enoyl-[acp] <=> Octanoyl-[acp]. Octanoyl-[acp] + NAD+ <=> trans-Oct-2-enoyl-[acp] + NADH + H+ (R04958, EC 1.3.1.9). Catalysed by enoyl-[acyl-carrier protein] reductase I: fabI. Alternatively: Octanoyl-[acp] + NADP+ <=> trans-Oct-2-enoyl-[acp] + NADPH + H+ (R04959, EC 1.3.1.10). Catalysed by enoyl-[acyl-carrier protein] reductase I: fabI.
13. Octanoyl-[acp] + Malonyl-[acyl-carrier protein] <=> 3-Oxodecanoyl-[acp]. Octanoyl-[acp] + Malonyl-[acyl-carrier protein] <=> 3-Oxodecanoyl-[acp] + CO2 + Acyl-carrier protein (R04960, EC 2.3.1.179). Catalysed by 3-oxoacyl-[acyl-carrier-protein] synthase II: fabF.
14. 3-Oxodecanoyl-[acp] <=> (3R)-3-Hydroxydecanoyl-[acyl-carrier protein]. (3R)-3-Hydroxydecanoyl-[acyl-carrier protein] + NADP+ <=> 3-Oxodecanoyl-[acp] + NADPH (R04534, EC 1.1.1.100). Catalysed by 3-oxoacyl-[acyl-carrier protein] reductase: fabG.
15. (3R)-3-Hydroxydecanoyl-[acyl-carrier protein] <=> trans-Dec-2-enoyl-[acp]. (3R)-3-Hydroxydecanoyl-[acyl-carrier protein] <=> trans-Dec-2-enoyl-[acp] + H2O (R04535, EC 4.2.1.59). Catalysed by UDP-3-O-[3-hydroxymyristoyl] N-acetylglucosamine deacetylase / 3-hydroxyacyl-[acyl-carrier-protein] dehydratase: BLBBGE_037.
16. trans-Dec-2-enoyl-[acp] <=> Decanoyl-[acp]. Decanoyl-[acp] + NAD+ <=> trans-Dec-2-enoyl-[acp] + NADH + H+ (R04961, EC 1.3.1.9). Catalysed by enoyl-[acyl-carrier protein] reductase I: fabI. Alternatively: Decanoyl-[acp] + NADP+ <=> trans-Dec-2-enoyl-[acp] + NADPH + H+ (R04962, EC 1.3.1.10). Catalysed by enoyl-[acyl-carrier protein] reductase I: fabI.
17. Decanoyl-[acp] + Malonyl-[acyl-carrier protein] <=> 3-Oxododecanoyl-[acp]. Decanoyl-[acp] + Malonyl-[acyl-carrier protein] <=> 3-Oxododecanoyl-[acp] + CO2 + Acyl-carrier protein (R04963, EC 2.3.1.179). Catalysed by 3-oxoacyl-[acyl-carrier-protein] synthase II: fabF.
18. 3-Oxododecanoyl-[acp] <=> (3R)-3-Hydroxydodecanoyl-[acyl-carrier protein]. (3R)-3-Hydroxydodecanoyl-[acyl-carrier protein] + NADP+ <=> 3-Oxododecanoyl-[acp] + NADPH + H+ (R04964, EC 1.1.1.100). Catalysed by 3-oxoacyl-[acyl-carrier protein] reductase: fabG.
19. (3R)-3-Hydroxydodecanoyl-[acyl-carrier protein] <=> trans-Dodec-2-enoyl-[acp]. (3R)-3-Hydroxydodecanoyl-[acyl-carrier protein] <=> trans-Dodec-2-enoyl-[acp] + H2O (R04965, EC 4.2.1.59). Catalysed by UDP-3-O-[3-hydroxymyristoyl] N-acetylglucosamine deacetylase / 3-hydroxyacyl-[acyl-carrier-protein] dehydratase: BLBBGE_037.
20. trans-Dodec-2-enoyl-[acp] <=> Dodecanoyl-[acyl-carrier protein]. Dodecanoyl-[acyl-carrier protein] + NAD+ <=> trans-Dodec-2-enoyl-[acp] + NADH + H+ (R04724, EC 1.3.1.9). Catalysed by enoyl-[acyl-carrier protein] reductase I: fabI. Alternatively: Dodecanoyl-[acyl-carrier protein] + NADP+ <=> trans-Dodec-2-enoyl-[acp] + NADPH + H+ (R04725, EC 1.3.1.10). Catalysed by enoyl-[acyl-carrier protein] reductase I: fabI.
21. Dodecanoyl-[acyl-carrier protein] + Malonyl-[acyl-carrier protein] <=> 3-Oxotetradecanoyl-[acp]. Dodecanoyl-[acyl-carrier protein] + Malonyl-[acyl-carrier protein] <=> 3-Oxotetradecanoyl-[acp] + CO2 + Acyl-carrier protein (R04726, EC 2.3.1.179). Catalysed by 3-oxoacyl-[acyl-carrier-protein] synthase II: fabF.
22. 3-Oxotetradecanoyl-[acp] <=> (3R)-3-Hydroxytetradecanoyl-[acyl-carrier protein]. (3R)-3-Hydroxytetradecanoyl-[acyl-carrier protein] + NADP+ <=> 3-Oxotetradecanoyl-[acp] + NADPH + H+ (R04566, EC 1.1.1.100). Catalysed by 3-oxoacyl-[acyl-carrier protein] reductase: fabG.
23. (3R)-3-Hydroxytetradecanoyl-[acyl-carrier protein] <=> trans-Tetradec-2-enoyl-[acp]. (3R)-3-Hydroxytetradecanoyl-[acyl-carrier protein] <=> trans-Tetradec-2-enoyl-[acp] + H2O (R04568, EC 4.2.1.59). Catalysed by UDP-3-O-[3-hydroxymyristoyl] N-acetylglucosamine deacetylase / 3-hydroxyacyl-[acyl-carrier-protein] dehydratase: BLBBGE_037.
24. trans-Tetradec-2-enoyl-[acp] <=> Tetradecanoyl-[acp]. Tetradecanoyl-[acp] + NAD+ <=> trans-Tetradec-2-enoyl-[acp] + NADH + H+ (R04966, EC 1.3.1.9). Catalysed by enoyl-[acyl-carrier protein] reductase I: fabI. Alternatively: Tetradecanoyl-[acp] + NADP+ <=> trans-Tetradec-2-enoyl-[acp] + NADPH + H+ (R04967, EC 1.3.1.10). Catalysed by enoyl-[acyl-carrier protein] reductase I: fabI.
25. Tetradecanoyl-[acp] + Malonyl-[acyl-carrier protein] <=> 3-Oxohexadecanoyl-[acp]. Tetradecanoyl-[acp] + Malonyl-[acyl-carrier protein] <=> 3-Oxohexadecanoyl-[acp] + CO2 + Acyl-carrier protein (R04968, EC 2.3.1.179). Catalysed by 3-oxoacyl-[acyl-carrier-protein] synthase II: fabF.
26. 3-Oxohexadecanoyl-[acp] <=> (3R)-3-Hydroxypalmitoyl-[acyl-carrier protein]. (3R)-3-Hydroxypalmitoyl-[acyl-carrier protein] + NADP+ <=> 3-Oxohexadecanoyl-[acp] + NADPH + H+ (R04543, EC 1.1.1.100). Catalysed by 3-oxoacyl-[acyl-carrier protein] reductase: fabG.
27. (3R)-3-Hydroxypalmitoyl-[acyl-carrier protein] <=> trans-Hexadec-2-enoyl-[acp]. (3R)-3-Hydroxypalmitoyl-[acyl-carrier protein] <=> trans-Hexadec-2-enoyl-[acp] + H2O (R04544, EC 4.2.1.59). Catalysed by UDP-3-O-[3-hydroxymyristoyl] N-acetylglucosamine deacetylase / 3-hydroxyacyl-[acyl-carrier-protein] dehydratase: BLBBGE_037.
28. trans-Hexadec-2-enoyl-[acp] <=> Hexadecanoyl-[acp]. Hexadecanoyl-[acp] + NAD+ <=> trans-Hexadec-2-enoyl-[acp] + NADH + H+ (R04969, EC 1.3.1.9). Catalysed by enoyl-[acyl-carrier protein] reductase I: fabI. Alternatively: Hexadecanoyl-[acp] + NADP+ <=> trans-Hexadec-2-enoyl-[acp] + NADPH + H+ (R04970, EC 1.3.1.10). Catalysed by enoyl-[acyl-carrier protein] reductase I: fabI.

Citrate cycle (TCA cycle, Krebs cycle) (module M00009, complete in this genome):
1. Acetyl-CoA + Oxaloacetate <=> Citrate. Citrate + CoA <=> Acetyl-CoA + H2O + Oxaloacetate (R00351, EC 2.3.3.1). Catalysed by citrate synthase: gltA (BLBBGE_540).
2. Citrate <=> Isocitrate. Citrate <=> cis-Aconitate + H2O (R01325, EC 4.2.1.3). Catalysed by aconitate hydratase: acnA (BLBBGE_017). Then: Isocitrate <=> cis-Aconitate + H2O (R01900, EC 4.2.1.3). Catalysed by aconitate hydratase: acnA. Alternatively: Citrate <=> Isocitrate (R01324, EC 4.2.1.3). Catalysed by aconitate hydratase: acnA.
3. Isocitrate <=> 2-Oxoglutarate. Isocitrate + NADP+ <=> Oxalosuccinate + NADPH + H+ (R01899, EC 1.1.1.42). Catalysed by isocitrate dehydrogenase: icd (BLBBGE_272). Then: Oxalosuccinate <=> 2-Oxoglutarate + CO2 (R00268, EC 1.1.1.42). Catalysed by isocitrate dehydrogenase: icd. Alternatively: Isocitrate + NADP+ <=> 2-Oxoglutarate + CO2 + NADPH + H+ (R00267, EC 1.1.1.42). Catalysed by isocitrate dehydrogenase: icd.
4. 2-Oxoglutarate + Enzyme N6-(lipoyl)lysine => [Dihydrolipoyllysine-residue succinyltransferase] S-succinyldihydrolipoyllysine. 2-Oxoglutarate + Thiamin diphosphate <=> 3-Carboxy-1-hydroxypropyl-ThPP + CO2 (R00621, EC 1.2.4.2). Catalysed by 2-oxoglutarate dehydrogenase E1 component: sucA (BLBBGE_597). Then: 3-Carboxy-1-hydroxypropyl-ThPP + Enzyme N6-(lipoyl)lysine <=> [Dihydrolipoyllysine-residue succinyltransferase] S-succinyldihydrolipoyllysine + Thiamin diphosphate (R03316, EC 1.2.4.2). Catalysed by 2-oxoglutarate dehydrogenase E1 component: sucA. Alternatively: 2-Oxoglutarate + Enzyme N6-(lipoyl)lysine <=> [Dihydrolipoyllysine-residue succinyltransferase] S-succinyldihydrolipoyllysine + CO2 (R01700, EC 1.2.4.2). Catalysed by 2-oxoglutarate dehydrogenase E1 component: sucA.
5. [Dihydrolipoyllysine-residue succinyltransferase] S-succinyldihydrolipoyllysine => Succinyl-CoA + Enzyme N6-(dihydrolipoyl)lysine. Succinyl-CoA + Enzyme N6-(dihydrolipoyl)lysine <=> CoA + [Dihydrolipoyllysine-residue succinyltransferase] S-succinyldihydrolipoyllysine (R02570, EC 2.3.1.61). Catalysed by 2-oxoglutarate dehydrogenase E2 component (dihydrolipoamide succinyltransferase): BLBBGE_009, sucB (BLBBGE_596).
6. Enzyme N6-(dihydrolipoyl)lysine <=> Enzyme N6-(lipoyl)lysine. Enzyme N6-(dihydrolipoyl)lysine + NAD+ <=> Enzyme N6-(lipoyl)lysine + NADH + H+ (R07618, EC 1.8.1.4). Catalysed by dihydrolipoyl dehydrogenase: lpdA (BLBBGE_147), lpdA (BLBBGE_214).
7. Succinyl-CoA <=> Succinate. ATP + Succinate + CoA <=> ADP + Orthophosphate + Succinyl-CoA (R00405, EC 6.2.1.5). Catalysed by succinyl-CoA synthetase alpha subunit: sucD (BLBBGE_039); succinyl-CoA synthetase beta subunit: sucC (BLBBGE_591).
8. Succinate <=> Fumarate. Quinone + Succinate <=> Hydroquinone + Fumarate (R02164, EC 1.3.5.1). Catalysed by succinate dehydrogenase flavoprotein subunit: sdhA (BLBBGE_152); succinate dehydrogenase iron-sulfur subunit: sdhB (BLBBGE_153); succinate dehydrogenase cytochrome b subunit: sdhC (BLBBGE_151).
9. Fumarate <=> (S)-Malate. (S)-Malate <=> Fumarate + H2O (R01082, EC 4.2.1.2). Catalysed by fumarate hydratase, class II: fumC (BLBBGE_536).
10. (S)-Malate <=> Oxaloacetate. (S)-Malate + NAD+ <=> Oxaloacetate + NADH + H+ (R00342, EC 1.1.1.37). Catalysed by malate dehydrogenase: mdh (BLBBGE_617).

Histidine biosynthesis, PRPP => histidine (module M00026, complete in this genome):
1. 5-Phospho-alpha-D-ribose 1-diphosphate <=> 1-(5-Phospho-D-ribosyl)-ATP. 1-(5-Phospho-D-ribosyl)-ATP + Diphosphate <=> ATP + 5-Phospho-alpha-D-ribose 1-diphosphate (R01071, EC 2.4.2.17). Catalysed by ATP phosphoribosyltransferase: hisG (BLBBGE_433).
2. 1-(5-Phospho-D-ribosyl)-ATP <=> Phosphoribosyl-AMP. 1-(5-Phospho-D-ribosyl)-ATP + H2O <=> Phosphoribosyl-AMP + Diphosphate (R04035, EC 3.6.1.31). Catalysed by phosphoribosyl-AMP cyclohydrolase / phosphoribosyl-ATP pyrophosphohydrolase: hisI (BLBBGE_440).
3. Phosphoribosyl-AMP <=> 5-(5-Phospho-D-ribosylaminoformimino)-1-(5-phosphoribosyl)-imidazole-4-carboxamide. Phosphoribosyl-AMP + H2O <=> 5-(5-Phospho-D-ribosylaminoformimino)-1-(5-phosphoribosyl)-imidazole-4-carboxamide (R04037, EC 3.5.4.19). Catalysed by phosphoribosyl-AMP cyclohydrolase / phosphoribosyl-ATP pyrophosphohydrolase: hisI.
4. 5-(5-Phospho-D-ribosylaminoformimino)-1-(5-phosphoribosyl)-imidazole-4-carboxamide <=> N-(5'-Phospho-D-1'-ribulosylformimino)-5-amino-1-(5''-phospho-D-ribosyl)-4-imidazolecarboxamide (R04640, EC 5.3.1.16). Catalysed by phosphoribosylformimino-5-aminoimidazole carboxamide ribotide isomerase: hisA (BLBBGE_438).
5. N-(5'-Phospho-D-1'-ribulosylformimino)-5-amino-1-(5''-phospho-D-ribosyl)-4-imidazolecarboxamide <=> D-erythro-1-(Imidazol-4-yl)glycerol 3-phosphate. N-(5'-Phospho-D-1'-ribulosylformimino)-5-amino-1-(5''-phospho-D-ribosyl)-4-imidazolecarboxamide + L-Glutamine <=> D-erythro-1-(Imidazol-4-yl)glycerol 3-phosphate + 1-(5'-Phosphoribosyl)-5-amino-4-imidazolecarboxamide + L-Glutamate (R04558, EC 4.3.2.10). Catalysed by imidazole glycerol-phosphate synthase subunit HisF: hisF (BLBBGE_439); imidazole glycerol-phosphate synthase subunit HisH: hisH (BLBBGE_437).
6. D-erythro-1-(Imidazol-4-yl)glycerol 3-phosphate <=> 3-(Imidazol-4-yl)-2-oxopropyl phosphate. D-erythro-1-(Imidazol-4-yl)glycerol 3-phosphate <=> 3-(Imidazol-4-yl)-2-oxopropyl phosphate + H2O (R03457, EC 4.2.1.19). Catalysed by imidazoleglycerol-phosphate dehydratase / histidinol-phosphatase: hisB (BLBBGE_436).
7. 3-(Imidazol-4-yl)-2-oxopropyl phosphate <=> L-Histidinol phosphate. L-Histidinol phosphate + 2-Oxoglutarate <=> 3-(Imidazol-4-yl)-2-oxopropyl phosphate + L-Glutamate (R03243, EC 2.6.1.9). Catalysed by histidinol-phosphate aminotransferase: hisC (BLBBGE_435).
8. L-Histidinol phosphate <=> L-Histidinol. L-Histidinol phosphate + H2O <=> L-Histidinol + Orthophosphate (R03013, EC 3.1.3.15). Catalysed by imidazoleglycerol-phosphate dehydratase / histidinol-phosphatase: hisB.
9. L-Histidinol <=> L-Histidinal. L-Histidinol + NAD+ <=> L-Histidinal + NADH + H+ (R03012, EC 1.1.1.23). Catalysed by histidinol dehydrogenase: hisD (BLBBGE_434).
10. L-Histidinal <=> L-Histidine. L-Histidinal + H2O + NAD+ <=> L-Histidine + NADH + H+ (R01163, EC 1.1.1.23). Catalysed by histidinol dehydrogenase: hisD.

Lysine biosynthesis, DAP aminotransferase pathway, aspartate => lysine (module M00527, complete in this genome):
1. L-Aspartate <=> 4-Phospho-L-aspartate. ATP + L-Aspartate <=> ADP + 4-Phospho-L-aspartate (R00480, EC 2.7.2.4). Catalysed by bifunctional aspartokinase / homoserine dehydrogenase 1: thrA (BLBBGE_501).
2. 4-Phospho-L-aspartate <=> L-Aspartate 4-semialdehyde. L-Aspartate 4-semialdehyde + Orthophosphate + NADP+ <=> 4-Phospho-L-aspartate + NADPH + H+ (R02291, EC 1.2.1.11). Catalysed by aspartate-semialdehyde dehydrogenase: asd (BLBBGE_299).
3. L-Aspartate 4-semialdehyde <=> (2S,4S)-4-Hydroxy-2,3,4,5-tetrahydrodipicolinate. L-Aspartate 4-semialdehyde + Pyruvate <=> (2S,4S)-4-Hydroxy-2,3,4,5-tetrahydrodipicolinate + H2O (R10147, EC 4.3.3.7). Catalysed by 4-hydroxy-tetrahydrodipicolinate synthase: dapA (BLBBGE_210).
4. (2S,4S)-4-Hydroxy-2,3,4,5-tetrahydrodipicolinate <=> 2,3,4,5-Tetrahydrodipicolinate. 2,3,4,5-Tetrahydrodipicolinate + NAD+ + H2O <=> (2S,4S)-4-Hydroxy-2,3,4,5-tetrahydrodipicolinate + NADH + H+ (R04198, EC 1.17.1.8). Catalysed by 4-hydroxy-tetrahydrodipicolinate reductase: dapB (BLBBGE_551). Alternatively: 2,3,4,5-Tetrahydrodipicolinate + NADP+ + H2O <=> (2S,4S)-4-Hydroxy-2,3,4,5-tetrahydrodipicolinate + NADPH + H+ (R04199, EC 1.17.1.8). Catalysed by 4-hydroxy-tetrahydrodipicolinate reductase: dapB.
5. 2,3,4,5-Tetrahydrodipicolinate <=> LL-2,6-Diaminoheptanedioate. LL-2,6-Diaminoheptanedioate + 2-Oxoglutarate <=> 2,3,4,5-Tetrahydrodipicolinate + L-Glutamate + H2O (R07613, EC 2.6.1.83). Catalysed by LL-diaminopimelate aminotransferase: BLBBGE_342.
6. LL-2,6-Diaminoheptanedioate <=> meso-2,6-Diaminoheptanedioate (R02735, EC 5.1.1.7). Catalysed by diaminopimelate epimerase: dapF (BLBBGE_397).
7. meso-2,6-Diaminoheptanedioate <=> L-Lysine. meso-2,6-Diaminoheptanedioate <=> L-Lysine + CO2 (R00451, EC 4.1.1.20). Catalysed by diaminopimelate decarboxylase: lysA (BLBBGE_331).

Deoxyribonucleotide biosynthesis, ADP/GDP/CDP/UDP => dATP/dGTP/dCTP/dUTP (module M00053, complete in this genome):
1. ADP <=> dADP. dADP + Thioredoxin disulfide + H2O <=> Thioredoxin + ADP (R02017, EC 1.17.4.1). Catalysed by ribonucleoside-diphosphate reductase alpha chain: nrdA (BLBBGE_310); ribonucleoside-diphosphate reductase beta chain: nrdB (BLBBGE_p004).
2. dADP <=> dATP. ATP + dADP <=> ADP + dATP (R01137, EC 2.7.4.6). Catalysed by nucleoside-diphosphate kinase: ndk (BLBBGE_453).
3. New starting compound: GDP <=> dGDP. dGDP + Thioredoxin disulfide + H2O <=> GDP + Thioredoxin (R02019, EC 1.17.4.1). Catalysed by ribonucleoside-diphosphate reductase alpha chain: nrdA; ribonucleoside-diphosphate reductase beta chain: nrdB.
4. dGDP <=> dGTP. ATP + dGDP <=> ADP + dGTP (R01857, EC 2.7.4.6). Catalysed by nucleoside-diphosphate kinase: ndk.
5. New starting compound: CDP <=> dCDP. dCDP + Thioredoxin disulfide + H2O <=> Thioredoxin + CDP (R02024, EC 1.17.4.1). Catalysed by ribonucleoside-diphosphate reductase alpha chain: nrdA; ribonucleoside-diphosphate reductase beta chain: nrdB.
6. dCDP <=> dCTP. ATP + dCDP <=> ADP + dCTP (R02326, EC 2.7.4.6). Catalysed by nucleoside-diphosphate kinase: ndk.
7. New starting compound: UDP <=> dUDP. dUDP + Thioredoxin disulfide + H2O <=> Thioredoxin + UDP (R02018, EC 1.17.4.1). Catalysed by ribonucleoside-diphosphate reductase alpha chain: nrdA; ribonucleoside-diphosphate reductase beta chain: nrdB.
8. dUDP <=> dUTP. ATP + dUDP <=> ADP + dUTP (R02331, EC 2.7.4.6). Catalysed by nucleoside-diphosphate kinase: ndk.

Gluconeogenesis, oxaloacetate => fructose-6P (module M00003, complete in this genome):
1. Oxaloacetate <=> Phosphoenolpyruvate. ATP + Oxaloacetate <=> ADP + Phosphoenolpyruvate + CO2 (R00341, EC 4.1.1.49). Catalysed by phosphoenolpyruvate carboxykinase (ATP): pckA (BLBBGE_077).
2. Phosphoenolpyruvate <=> 2-Phospho-D-glycerate. 2-Phospho-D-glycerate <=> Phosphoenolpyruvate + H2O (R00658, EC 4.2.1.11). Catalysed by enolase 1/2/3: eno (BLBBGE_264).
3. 2-Phospho-D-glycerate <=> 3-Phospho-D-glycerate (R01518, EC 5.4.2.12). Catalysed by 2,3-bisphosphoglycerate-independent phosphoglycerate mutase: gpmA (BLBBGE_231).
4. 3-Phospho-D-glycerate <=> 3-Phospho-D-glyceroyl phosphate. ATP + 3-Phospho-D-glycerate <=> ADP + 3-Phospho-D-glyceroyl phosphate (R01512, EC 2.7.2.3). Catalysed by phosphoglycerate kinase: pgk (BLBBGE_294).
5. 3-Phospho-D-glyceroyl phosphate <=> D-Glyceraldehyde 3-phosphate. D-Glyceraldehyde 3-phosphate + Orthophosphate + NAD+ <=> 3-Phospho-D-glyceroyl phosphate + NADH + H+ (R01061, EC 1.2.1.12). Catalysed by glyceraldehyde 3-phosphate dehydrogenase (phosphorylating): gapA (BLBBGE_043).
6. D-Glyceraldehyde 3-phosphate <=> Glycerone phosphate (R01015, EC 5.3.1.1). Catalysed by triosephosphate isomerase (TIM): tpiA (BLBBGE_104).
7. Glycerone phosphate + D-Glyceraldehyde 3-phosphate <=> D-Fructose 1,6-bisphosphate. D-Fructose 1,6-bisphosphate <=> Glycerone phosphate + D-Glyceraldehyde 3-phosphate (R01068, EC 4.1.2.13). Catalysed by fructose-bisphosphate aldolase, class II: fba (BLBBGE_476).
8. D-Fructose 1,6-bisphosphate <=> D-Fructose 6-phosphate. D-Fructose 1,6-bisphosphate + H2O <=> D-Fructose 6-phosphate + Orthophosphate (R00762, EC 3.1.3.11). Catalysed by fructose-1,6-bisphosphatase I: fbp (BLBBGE_509).

Tryptophan biosynthesis, chorismate => tryptophan (module M00023, complete in this genome):
1. Chorismate <=> Anthranilate. Chorismate + Ammonia <=> Anthranilate + Pyruvate + H2O (R00985, EC 4.1.3.27). Catalysed by anthranilate synthase component I: trpE (BLBBGE_421); anthranilate synthase component II: trpD (BLBBGE_422). Alternatively: Chorismate + L-Glutamine <=> Anthranilate + Pyruvate + L-Glutamate (R00986, EC 4.1.3.27). Catalysed by anthranilate synthase component I: trpE; anthranilate synthase component II: trpD.
2. Anthranilate <=> N-(5-Phospho-D-ribosyl)anthranilate. N-(5-Phospho-D-ribosyl)anthranilate + Diphosphate <=> Anthranilate + 5-Phospho-alpha-D-ribose 1-diphosphate (R01073, EC 2.4.2.18). Catalysed by anthranilate phosphoribosyltransferase: trpD (BLBBGE_423).
3. N-(5-Phospho-D-ribosyl)anthranilate <=> 1-(2-Carboxyphenylamino)-1-deoxy-D-ribulose 5-phosphate (R03509, EC 5.3.1.24). Catalysed by phosphoribosylanthranilate isomerase: trpFB (BLBBGE_425).
4. 1-(2-Carboxyphenylamino)-1-deoxy-D-ribulose 5-phosphate <=> Indoleglycerol phosphate. 1-(2-Carboxyphenylamino)-1-deoxy-D-ribulose 5-phosphate <=> Indoleglycerol phosphate + CO2 + H2O (R03508, EC 4.1.1.48). Catalysed by indole-3-glycerol phosphate synthase: trpC (BLBBGE_424).
5. Indoleglycerol phosphate <=> L-Tryptophan. L-Serine + Indoleglycerol phosphate <=> L-Tryptophan + D-Glyceraldehyde 3-phosphate + H2O (R02722, EC 4.2.1.20). Catalysed by tryptophan synthase alpha chain: trpA (BLBBGE_426); tryptophan synthase beta chain: trpFB.

Threonine biosynthesis, aspartate => homoserine => threonine (module M00018, complete in this genome):
1. L-Aspartate <=> 4-Phospho-L-aspartate. Reaction R00480 (thrA), as in step 1 of module M00527.
2. 4-Phospho-L-aspartate <=> L-Aspartate 4-semialdehyde. Reaction R02291 (asd), as in step 2 of module M00527.
3. L-Aspartate 4-semialdehyde <=> L-Homoserine. L-Homoserine + NAD+ <=> L-Aspartate 4-semialdehyde + NADH + H+ (R01773, EC 1.1.1.3). Catalysed by bifunctional aspartokinase / homoserine dehydrogenase 1: thrA. Alternatively: L-Homoserine + NADP+ <=> L-Aspartate 4-semialdehyde + NADPH + H+ (R01775, EC 1.1.1.3). Catalysed by bifunctional aspartokinase / homoserine dehydrogenase 1: thrA.
4. L-Homoserine <=> O-Phospho-L-homoserine. ATP + L-Homoserine <=> ADP + O-Phospho-L-homoserine (R01771, EC 2.7.1.39). Catalysed by homoserine kinase: thrB (BLBBGE_500).
5. O-Phospho-L-homoserine <=> L-Threonine. O-Phospho-L-homoserine + H2O <=> L-Threonine + Orthophosphate (R01466, EC 4.2.3.1). Catalysed by threonine synthase: thrC (BLBBGE_499).

Guanine ribonucleotide biosynthesis, IMP => GDP,GTP (module M00050, complete in this genome):
1. IMP <=> Xanthosine 5'-phosphate. IMP + NAD+ + H2O <=> Xanthosine 5'-phosphate + NADH + H+ (R01130, EC 1.1.1.205). Catalysed by IMP dehydrogenase: guaB (BLBBGE_160).
2. Xanthosine 5'-phosphate <=> GMP. ATP + Xanthosine 5'-phosphate + Ammonia <=> AMP + Diphosphate + GMP (R01230, EC 6.3.5.2). Catalysed by GMP synthase (glutamine-hydrolysing): guaA (BLBBGE_478). Alternatively: ATP + Xanthosine 5'-phosphate + L-Glutamine + H2O <=> AMP + Diphosphate + GMP + L-Glutamate (R01231, EC 6.3.5.2). Catalysed by GMP synthase (glutamine-hydrolysing): guaA.
3. GMP <=> GDP. ATP + GMP <=> ADP + GDP (R00332, EC 2.7.4.8). Catalysed by guanylate kinase: gmk (BLBBGE_298).
4. GDP <=> GTP. ATP + GDP <=> ADP + GTP (R00330, EC 2.7.4.6). Catalysed by nucleoside-diphosphate kinase: ndk.

Pyrimidine ribonucleotide biosynthesis, UMP => UDP/UTP,CDP/CTP (module M00052, complete in this genome):
1. UMP <=> UDP. ATP + UMP <=> ADP + UDP (R00158, EC 2.7.4.22). Catalysed by uridylate kinase: pyrH (BLBBGE_120).
2. UDP <=> UTP. ATP + UDP <=> ADP + UTP (R00156, EC 2.7.4.6). Catalysed by nucleoside-diphosphate kinase: ndk.
3. UTP <=> CTP. ATP + UTP + Ammonia <=> ADP + Orthophosphate + CTP (R00571, EC 6.3.4.2). Catalysed by CTP synthase: pyrG (BLBBGE_219). Alternatively: ATP + UTP + L-Glutamine + H2O <=> ADP + Orthophosphate + CTP + L-Glutamate (R00573, EC 6.3.4.2). Catalysed by CTP synthase: pyrG.
4. CTP <=> CDP. ATP + CDP <=> ADP + CTP (R00570, EC 2.7.4.6). Catalysed by nucleoside-diphosphate kinase: ndk.

Pentose phosphate pathway, non-oxidative phase, fructose-6P => ribose-5P (module M00007, complete in this genome):
1. D-Fructose 6-phosphate + D-Glyceraldehyde 3-phosphate <=> D-Erythrose 4-phosphate + D-Xylulose 5-phosphate (R01067, EC 2.2.1.1). Catalysed by transketolase: BLBBGE_403, BLBBGE_404.
2. D-Erythrose 4-phosphate + D-Fructose 6-phosphate <=> Sedoheptulose 7-phosphate + D-Glyceraldehyde 3-phosphate. Sedoheptulose 7-phosphate + D-Glyceraldehyde 3-phosphate <=> D-Erythrose 4-phosphate + D-Fructose 6-phosphate (R08575, EC 2.2.1.2). Catalysed by transaldolase: BLBBGE_213.
3. Sedoheptulose 7-phosphate + D-Glyceraldehyde 3-phosphate <=> D-Ribose 5-phosphate + D-Xylulose 5-phosphate (R01641, EC 2.2.1.1). Catalysed by transketolase: BLBBGE_403, BLBBGE_404.
4. D-Xylulose 5-phosphate <=> D-Ribulose 5-phosphate. D-Ribulose 5-phosphate <=> D-Xylulose 5-phosphate (R01529, EC 5.1.3.1). Catalysed by ribulose-phosphate 3-epimerase: rpe (BLBBGE_347).
5. D-Ribulose 5-phosphate <=> D-Ribose 5-phosphate. D-Ribose 5-phosphate <=> D-Ribulose 5-phosphate (R01056, EC 5.3.1.6). Catalysed by ribose 5-phosphate isomerase B: rpiB (BLBBGE_295).

Adenine ribonucleotide biosynthesis, IMP => ADP,ATP (module M00049, complete in this genome):
1. IMP <=> N6-(1,2-Dicarboxyethyl)-AMP. GTP + IMP + L-Aspartate <=> GDP + Orthophosphate + N6-(1,2-Dicarboxyethyl)-AMP (R01135, EC 6.3.4.4). Catalysed by adenylosuccinate synthase: purA (BLBBGE_488).
2. N6-(1,2-Dicarboxyethyl)-AMP <=> AMP. N6-(1,2-Dicarboxyethyl)-AMP <=> Fumarate + AMP (R01083, EC 4.3.2.2). Catalysed by adenylosuccinate lyase: purB (BLBBGE_487).
3. AMP <=> ADP. ATP + AMP <=> 2 ADP (R00127, EC 2.7.4.3). Catalysed by adenylate kinase: adk (BLBBGE_215).
4. ADP <=> ATP. ATP + NDP <=> ADP + Nucleoside triphosphate (R00331, EC 2.7.4.6). Catalysed by nucleoside-diphosphate kinase: ndk.

Glycine cleavage system (module M00621, complete in this genome):
1. Glycine + Lipoylprotein <=> [Protein]-S8-aminomethyldihydrolipoyllysine + CO2 (R03425, EC 1.4.4.2). Catalysed by glycine cleavage system P protein (glycine dehydrogenase): gcvP (BLBBGE_616).
2. [Protein]-S8-aminomethyldihydrolipoyllysine + Tetrahydrofolate <=> Dihydrolipoylprotein + 5,10-Methylenetetrahydrofolate + Ammonia (R04125, EC 2.1.2.10). Catalysed by glycine cleavage system T protein (aminomethyltransferase): gcvT (BLBBGE_188).
3. Dihydrolipoylprotein <=> Lipoylprotein. Dihydrolipoylprotein + NAD+ <=> Lipoylprotein + NADH + H+ (R03815, EC 1.8.1.4). Catalysed by dihydrolipoyl dehydrogenase: lpdA.
4. From the substrate of step 2: Glycine + Tetrahydrofolate <=> Ammonia + 5,10-Methylenetetrahydrofolate. Glycine + Tetrahydrofolate + NAD+ <=> 5,10-Methylenetetrahydrofolate + Ammonia + CO2 + NADH + H+ (R01221, EC 1.4.1.27). Catalysed by glycine cleavage system P protein (glycine dehydrogenase): gcvP; dihydrolipoyl dehydrogenase: lpdA; glycine cleavage system T protein (aminomethyltransferase): gcvT; glycine cleavage system H protein: gcvH (BLBBGE_418).

Leucine biosynthesis, 2-oxoisovalerate => 2-oxoisocaproate (module M00432, complete in this genome):
1. 3-Methyl-2-oxobutanoic acid + Acetyl-CoA <=> alpha-Isopropylmalate. alpha-Isopropylmalate + CoA <=> Acetyl-CoA + 3-Methyl-2-oxobutanoic acid + H2O (R01213, EC 2.3.3.13). Catalysed by 2-isopropylmalate synthase: leuA (BLBBGE_067).
2. alpha-Isopropylmalate => (2R,3S)-3-Isopropylmalate. alpha-Isopropylmalate <=> 2-Isopropylmaleate + H2O (R03968, EC 4.2.1.33). Catalysed by 3-isopropylmalate/(R)-2-methylmalate dehydratase large subunit: leuB (BLBBGE_068); 3-isopropylmalate/(R)-2-methylmalate dehydratase small subunit: leuC (BLBBGE_069). Then: (2R,3S)-3-Isopropylmalate <=> 2-Isopropylmaleate + H2O (R04001, EC 4.2.1.33). Catalysed by 3-isopropylmalate/(R)-2-methylmalate dehydratase large subunit: leuB; 3-isopropylmalate/(R)-2-methylmalate dehydratase small subunit: leuC.
3. (2R,3S)-3-Isopropylmalate <=> 4-Methyl-2-oxopentanoate. (2R,3S)-3-Isopropylmalate + NAD+ <=> (2S)-2-Isopropyl-3-oxosuccinate + NADH + H+ (R04426, EC 1.1.1.85). Catalysed by 3-isopropylmalate dehydrogenase: leuD (BLBBGE_070). Then: 4-Methyl-2-oxopentanoate + CO2 <=> (2S)-2-Isopropyl-3-oxosuccinate (R01652). Non-enzymatic.

Fatty acid biosynthesis, initiation (module M00082, complete in this genome):
1. Acetyl-CoA <=> Malonyl-CoA. ATP + Acetyl-CoA + HCO3- <=> ADP + Orthophosphate + Malonyl-CoA (R00742, EC 6.4.1.2). Catalysed by acetyl-CoA carboxylase, biotin carboxylase subunit: accC (BLBBGE_517); acetyl-CoA carboxylase carboxyl transferase subunit alpha: accA (BLBBGE_154); acetyl-CoA carboxylase carboxyl transferase subunit beta: accD (BLBBGE_477); acetyl-CoA carboxylase biotin carboxyl carrier protein: accB (BLBBGE_516).
2. Malonyl-CoA <=> Malonyl-[acyl-carrier protein]. Malonyl-CoA + Acyl-carrier protein <=> CoA + Malonyl-[acyl-carrier protein] (R01626, EC 2.3.1.39). Catalysed by [acyl-carrier-protein] S-malonyltransferase: fabD (BLBBGE_538).
3. From the substrate of step 1: Acetyl-CoA <=> Acetyl-[acyl-carrier protein]. Reaction R01624. No gene is listed for this step.
4. Acetyl-[acyl-carrier protein] + Malonyl-[acyl-carrier protein] <=> Acetoacetyl-[acp]. Reaction R04355 (fabF), as in step 1 of module M00083.
  Alternative to steps 3-4: Acetyl-CoA + Malonyl-[acyl-carrier protein] <=> Acetoacetyl-[acp]. Acetyl-CoA + Malonyl-[acyl-carrier protein] <=> Acetoacetyl-[acp] + CoA + CO2 (R10707, EC 2.3.1.180). Catalysed by 3-oxoacyl-[acyl-carrier-protein] synthase III: fabH (BLBBGE_111).

Lipoic acid biosynthesis, plants and bacteria, octanoyl-ACP => dihydrolipoyl-E2/H (module M00881, complete in this genome):
1. Octanoyl-[acp] <=> [Lipoyl-carrier protein E2]-N6-octanoyl-L-lysine. Octanoyl-[acp] + Lipoyl-carrier protein E2 <=> [Lipoyl-carrier protein E2]-N6-octanoyl-L-lysine + Acyl-carrier protein (R12427, EC 2.3.1.181). Catalysed by lipoyl(octanoyl) transferase: lipB (BLBBGE_351).
2. [Lipoyl-carrier protein E2]-N6-octanoyl-L-lysine <=> Enzyme N6-(dihydrolipoyl)lysine. [Lipoyl-carrier protein E2]-N6-octanoyl-L-lysine + [Fe-S] cluster scaffold protein carrying a [4Fe-4S]2+ cluster + 2 S-Adenosyl-L-methionine + 2 Reduced [2Fe-2S] ferredoxin + 8 H+ <=> Enzyme N6-(dihydrolipoyl)lysine + [Fe-S] cluster scaffold protein + 2 Hydrogen sulfide + 4 Fe2+ + 2 L-Methionine + 2 5'-Deoxyadenosine + 2 Oxidized [2Fe-2S] ferredoxin (R12423, EC 2.8.1.8). Catalysed by lipoyl synthase: lipA (BLBBGE_474).
3. From the substrate of step 1: Octanoyl-[acp] <=> [Glycine cleavage system H]-N6-octanoyl-L-lysine. Octanoyl-[acp] + Glycine cleavage system H <=> [Glycine cleavage system H]-N6-octanoyl-L-lysine + Acyl-carrier protein (R12428, EC 2.3.1.181). Catalysed by lipoyl(octanoyl) transferase: lipB.
4. [Glycine cleavage system H]-N6-octanoyl-L-lysine <=> Dihydrolipoylprotein. [Glycine cleavage system H]-N6-octanoyl-L-lysine + [Fe-S] cluster scaffold protein carrying a [4Fe-4S]2+ cluster + 2 S-Adenosyl-L-methionine + 2 Reduced [2Fe-2S] ferredoxin + 8 H+ <=> Dihydrolipoylprotein + [Fe-S] cluster scaffold protein + 2 Hydrogen sulfide + 4 Fe2+ + 2 L-Methionine + 2 5'-Deoxyadenosine + 2 Oxidized [2Fe-2S] ferredoxin (R12424, EC 2.8.1.8). Catalysed by lipoyl synthase: lipA.

Phosphatidylethanolamine (PE) biosynthesis, PA => PS => PE (module M00093, complete in this genome):
1. Phosphatidate <=> CDP-diacylglycerol. CTP + Phosphatidate <=> Diphosphate + CDP-diacylglycerol (R01799, EC 2.7.7.41). Catalysed by phosphatidate cytidylyltransferase: cdsA (BLBBGE_224).
2. CDP-diacylglycerol <=> Phosphatidylserine. CDP-diacylglycerol + L-Serine <=> CMP + Phosphatidylserine (R01800, EC 2.7.8.8). Catalysed by CDP-diacylglycerol---serine O-phosphatidyltransferase: pssA (BLBBGE_532).
3. Phosphatidylserine <=> Phosphatidylethanolamine. Phosphatidylserine <=> Phosphatidylethanolamine + CO2 (R02055, EC 4.1.1.65). Catalysed by phosphatidylserine decarboxylase: psd (BLBBGE_225).

Cysteine biosynthesis, serine => cysteine (module M00021, complete in this genome):
1. L-Serine <=> O-Acetyl-L-serine. L-Serine + Acetyl-CoA <=> O-Acetyl-L-serine + CoA (R00586, EC 2.3.1.30). Catalysed by serine O-acetyltransferase: cysE (BLBBGE_276).
2. O-Acetyl-L-serine + Hydrogen sulfide <=> L-Cysteine. O-Acetyl-L-serine + Hydrogen sulfide <=> L-Cysteine + Acetate (R00897, EC 2.5.1.47). Catalysed by cysteine synthase: cysK (BLBBGE_277).

Valine/isoleucine biosynthesis, pyruvate => valine / 2-oxobutanoate => isoleucine (module M00019, partly present):
1. Pyruvate <=> (S)-2-Acetolactate. (S)-2-Acetolactate + CO2 <=> 2 Pyruvate (R00226, EC 2.2.1.6). Catalysed by acetolactate synthase I/II/III large subunit: BLBBGE_556.
2. (S)-2-Acetolactate <=> 3-Hydroxy-3-methyl-2-oxobutanoic acid (R05071, EC 1.1.1.86). Catalysed by ketol-acid reductoisomerase: ilvC (BLBBGE_554).
3. 3-Hydroxy-3-methyl-2-oxobutanoic acid => (R)-2,3-Dihydroxy-3-methylbutanoate. (R)-2,3-Dihydroxy-3-methylbutanoate + NADP+ <=> 3-Hydroxy-3-methyl-2-oxobutanoic acid + NADPH + H+ (R04440, EC 1.1.1.86). Catalysed by ketol-acid reductoisomerase: ilvC.
